One subsystem of RA8 (SystemsBioinformatics/pub-data), a genome-scale metabolic model of Pseudomonas putida KT2440: 4 reactions and 4 genes.

1. 7-cyano-7-deazaguanine reductase, EC 1.7.1.13
   preQ0 + 2 NADPH + 3 H+ -> preQ1 + 2 NADP+  (system)
   Genes: PP_2160

2. tRNA-guanine transglycosylase, EC 2.4.2.29
   preQ1 + 16S rRNA guanine -> guanine + a 7-aminomethyl-7-deazaguanine at position 34 of a tRNA containing GUN anticodon  (system)
   Genes: PP_0833

3. tRNA preQ134 S-adenosylmethionine ribosyltransferase-isomerase, EC 2.4.99.17
   S-adenosyl-L-methionine + a 7-aminomethyl-7-deazaguanine at position 34 of a tRNA containing GUN anticodon -> adenine + L-methionine + H+ + a tRNA epoxyqueuosine  (system)
   Genes: PP_0832

4. epoxyqueuosine reductase, EC 1.17.99.6
   A(H2) + a tRNA epoxyqueuosine -> an oxidized electron carrier + H2O + a queuosine34 in tRNA  (system)
   Genes: PP_4900

Subsystem: queuosine biosynthesis